The Consensus Genome-Scale Metabolic Model of Yeast (hongzhonglu/digital_cell_course): Arginine and proline metabolism
Organism: Saccharomyces cerevisiae S288C
17 reactions and 11 genes.

- H+ + S-adenosyl-L-methionine -> carbon dioxide + S-adenosylmethioninamine in the cytoplasm. adenosylmethionine decarboxylase (EC 4.1.1.50), encoded by SPE2. PMID 3087344.
- S-adenosylmethioninamine + spermidine -> 5'-S-methyl-5'-thioadenosine + H+ + spermine in the cytoplasm. spermine synthase (EC 2.5.1.22), encoded by SPE4.
- H2O + oxygen + spermine -> 3-aminopropanal + hydrogen peroxide + spermidine in the cytoplasm. poylamine oxidase (EC 1.5.3.17), encoded by FMS1. PMID 12670477.
- H2O [cytoplasm] + spermidine [cytoplasm] + ubiquinone-6 [mitochondrion] -> 4-aminobutanal [cytoplasm] + trimethylenediamine [cytoplasm] + ubiquinol-6 [mitochondrion]. deoxyhypusine synthase, cytosolic/mitochondrial (EC 2.5.1.46), encoded by DYS1.
- acetyl-CoA + spermidine -> coenzyme A + H+ + N(1)-acetylspermidine in the cytoplasm. spermidine acetyltransferase, no gene assigned.
- acetyl-CoA + spermine -> coenzyme A + H+ + N(1)-acetylspermine in the cytoplasm. diamine transaminase, encoded by PAA1.
- 2-oxoglutarate + erythro-4-hydroxy-L-glutamic acid -> 4-hydroxy-2-oxoglutarate + L-glutamate in the cytoplasm. L-erythro-4-hydroxyglutamate:2-oxoglutarate aminotransferase (EC 2.6.1.1), encoded by AAT2.
- ATP + L-glutamate -> ADP + L-gamma-glutamyl phosphate in the cytoplasm. glutamate 5-kinase (EC 2.7.2.11), encoded by PRO1.
- H+ + L-gamma-glutamyl phosphate + NADPH -> L-glutamic 5-semialdehyde + NADP(+) + phosphate in the cytoplasm. glutamate-5-semialdehyde dehydrogenase (EC 1.2.1.41), encoded by PRO2.
- L-glutamic 5-semialdehyde <-> 1-pyrroline-5-carboxylate + H+ + H2O in the cytoplasm. L-glutamate 5-semialdehyde dehydratase, no gene assigned.
- 1-pyrroline-5-carboxylate + 2 H+ + NADPH -> L-proline + NADP(+) in the cytoplasm. pyrroline-5-carboxylate reductase (EC 1.5.1.2), encoded by PRO3.
- 2-oxoglutarate + erythro-4-hydroxy-L-glutamic acid -> 4-hydroxy-2-oxoglutarate + L-glutamate in the peroxisome. L-erythro-4-hydroxyglutamate:2-oxoglutarate aminotransferase (EC 2.6.1.1), encoded by AAT2.
- H+ + ornithine -> carbon dioxide + putrescine in the cytoplasm. ornithine decarboxylase (EC 4.1.1.17), encoded by SPE1.
- 2-oxoglutarate + ornithine -> L-glutamate + L-glutamic 5-semialdehyde in the cytoplasm. ornithine transaminase (EC 2.6.1.13), encoded by CAR2.
- 1-pyrroline-3-hydroxy-5-carboxylic acid + H+ + H2O -> L-4-hydroxyglutamic semialdehyde in the mitochondrion. L-1-pyrroline-3-hydroxy-5-carboxylate spontaneous conversion to L-4-hydroxyglutamate semialdehyde, no gene assigned.
- N-phosphocreatine -> phosphate + creatinine in the cytoplasm. R07420, no gene assigned. added after the Biolog update (PR #149); seed:rxn05129;N-phosphocreatine_P Source
- ADP + H+ + N(omega)-phospho-L-arginine <-> ATP + L-arginine in the cytoplasm. ATP:L-arginine Nomega-phosphotransferase (EC 2.7.3.3), no gene assigned. added after the Biolog update (PR #149); rhea:22940;N(omega)-phospho-L-arginine_P Source

Genes: SPE2, DYS1, PRO1, PRO2, AAT2, SPE1, CAR2, FMS1, PRO3, SPE4, PAA1